One subsystem of EMBL GEMs Gracilibacillus timonensis Marseille P2481, a genome-scale metabolic model of Gracilibacillus timonensis Marseille P2481: 3 reactions and 2 genes.
The model file names no subsystems; reactions are grouped by the subsystem or pathway that their identifiers have in BiGG, VMH, KEGG or MetaCyc, so a group may be only a fragment of its pathway.

reaction | equation | compartment | EC | gene rule | PMID
L-2,3,4,5-tetrahydrodipicolinate N2-acetyltransferase | Acetyl-CoA + H2O + 2,3,4,5-Tetrahydrodipicolinate -> CoA + N-Acetyl-L-2-amino-6-oxopimelate | cytosol | 2.3.1.89 | WP_066192383.1 | -
E N-acetyl-L,L-diaminopimelate aminotransferase | L-Glutamate + N-Acetyl-L-2-amino-6-oxopimelate <-> 2-Oxoglutarate + N6-Acetyl-LL-2,6-diaminoheptanedioate | cytosol | 2.6.1.- | WP_066188558.1 | -
N-acetyl-L,L-diaminopimelate deacetylase | H2O + N6-Acetyl-LL-2,6-diaminoheptanedioate <-> LL-2,6-Diaminoheptanedioate + Acetate | cytosol | 3.5.1.47 | - | -

Subsystem: Lysine biosynthesis